Phenylalanine metabolism in Saccharomyces cerevisiae S288C
Subsystem of The Consensus Genome-Scale Metabolic Model of Yeast (hongzhonglu/digital_cell_course), a genome-scale metabolic model of Saccharomyces cerevisiae S288C. It holds 5 reactions and 9 genes.

1. aldehyde dehydrogenase (2-phenylethanol, NAD) (r_0169), EC 1.1.1.-, 1.1.1.1, 1.1.1.284
   H+ + NADH + phenylacetaldehyde => 2-phenylethanol + NAD  (cytoplasm)
   Genes: ADH5 or SFA1 or ADH1
   Evidence: PMID 12702265

2. aldehyde dehydrogenase (2-phenylethanol, NAD) (r_0170), EC 1.1.1.1
   H+ + NADH + phenylacetaldehyde => 2-phenylethanol + NAD  (mitochondrion)
   Genes: ADH4 or ADH3
   Evidence: PMID 12499363

3. aldehyde dehydrogenase (2-phenylethanol, NADP) (r_0171), EC 1.1.1.2
   H+ + NADPH + phenylacetaldehyde => 2-phenylethanol + NADP(+)  (cytoplasm)
   Genes: ADH7 or ADH6
   Evidence: PMID 11742541, 12423374

4. aldehyde dehydrogenase (phenylacetaldehyde, NAD) (r_0185), EC 1.2.1.3
   H2O + NAD + phenylacetaldehyde => 2 H+ + NADH + phenylacetic acid  (cytoplasm)
   Genes: ALD3 or ALD2
   Evidence: PMID 8801420

5. R06790 (r_4568)
   H+ + phenylacetic acid => 4-hydroxyphenyl acetate  (cytoplasm)
   Note: metabolites observed in metabolomics data (PR #156) | MetaNetX ID curated (PR #220)

Genes: ADH5, SFA1, ADH1, ADH4, ADH3, ADH7, ADH6, ALD3, ALD2